# De Novo Triacylglycerol Biosynthesis TG(16:1(9Z)/20:2(11Z,14Z)/18:3(9Z,12Z,15Z)) (PW141819)

Organism: Mus musculus
Category: Metabolic
Propagated by homology from PW033770

## Description
A triglyceride (TG, triacylglycerol, TAG, or triacylglyceride) is an ester derived from glycerol and three fatty acids. Triglycerides are the main constituents of body fat in humans and other animals, as well as vegetable fat. They are also present in the blood to enable the bidirectional transference of adipose fat and blood glucose from the liver, and are a major component of human skin oils. (Wikipedia) De novo biosynthesis of triglycerides is also known as the phosphatidic acid pathway, and it is mainly associated with the liver and adipose tissue. All membrane-localized enzymes are coloured dark green in the image. First, dihydroxyacetone phosphate (or glycerone phosphate) from glycolysis is used by the cytosolic enzyme glycerol-3-phosphate dehydrogenase [NAD(+)] to synthesize sn-glycerol 3-phosphate. Second, the mitochondrial outer membrane enzyme glycerol-3-phosphate acyltransferase esterifies an acyl-group to the sn-1 position of sn-glycerol 3-phosphate to form 1-acyl-sn-glycerol 3-phosphate (lysophosphatidic acid or LPA). The next three steps are localized to the endoplasmic reticulum membrane. The enzyme 1-acyl-sn-glycerol-3-phosphate acyltransferase converts LPA into phosphatidic acid (1,2-diacyl-sn-glycerol 3-phosphate) by esterifying an acyl-group to the sn-2 position of the glycerol backbone. Next, magnesium-dependent phosphatidate phosphatase catalyzes the conversion of phosphatidic acid into diacylglycerol. Last, the enzyme diacylglycerol O-acyltransferase synthesizes triacylglycerol from diacylglycerol and a fatty acyl-CoA.

## Proteins
Glycerol-3-phosphate dehydrogenase [NAD(+)], cytoplasmic (Gpd1, P13707); Glycerol-3-phosphate dehydrogenase [NAD(+)], cytoplasmic (Gpd1, Q5DTS5); Glycerol-3-phosphate acyltransferase; 1-acyl-sn-glycerol-3-phosphate acyltransferase

## Genes in the diagram
Gpam, Agpat1, Lpin1, Dgat1

## Metabolites
Coenzyme A; DG(16:1(9Z)/20:2(11Z,14Z)/0:0); Dihydroxyacetone phosphate; Eicosadienoyl-CoA; Glycerol 3-phosphate; Hydrogen Ion; LysoPA(16:1(9Z)/0:0); NAD; NADH; PA(16:1(9Z)/20:2(11Z,14Z)); Palmitoleyl-CoA; Phosphate; TG(16:1(9Z)/20:2(11Z,14Z)/18:3(9Z,12Z,15Z)); Water; α-Linolenoyl-CoA

## Reactions among these elements
1. Dihydroxyacetone phosphate + NADH => Glycerol 3-phosphate + NAD; enzyme: Glycerol-3-phosphate dehydrogenase [NAD(+)], cytoplasmic (Gpd1)
2. Palmitoleyl-CoA + Glycerol 3-phosphate => Coenzyme A + LysoPA(16:1(9Z)/0:0); enzyme: Glycerol-3-phosphate acyltransferase (Gpam), glycerol-3-phosphate acyltransferase
3. LysoPA(16:1(9Z)/0:0) + Eicosadienoyl-CoA => Coenzyme A + PA(16:1(9Z)/20:2(11Z,14Z)); enzyme: 1-Acyl-sn-glycerol-3-phosphate acyltransferase (Agpat2)
4. PA(16:1(9Z)/20:2(11Z,14Z)) + Water => DG(16:1(9Z)/20:2(11Z,14Z)/0:0) + Phosphate; enzyme: Phosphatidate phosphatase (Lpin1)
5. DG(16:1(9Z)/20:2(11Z,14Z)/0:0) + α-Linolenoyl-CoA => TG(16:1(9Z)/20:2(11Z,14Z)/18:3(9Z,12Z,15Z)) + Coenzyme A; enzyme: Diacylglycerol O-acyltransferase